A KEGG organism pathway
Organism: Mycobacterium tuberculosis variant bovis BCG ATCC 35743 (Prokaryotes > Bacteria > Actinomycetota > Mycobacterium)
Projected from a reference pathway through KEGG orthologs, so not all of it need apply to this organism.
Only part of this genome's gene assignments is listed here.

[Genes]
  BCGT_3323: DNA-directed RNA polymerase alpha subunit [K03040; EC 2.7.7.6]
  BCGT_0456: DNA-directed RNA polymerase beta subunit [K03043; EC 2.7.7.6]
  BCGT_0457: DNA-directed RNA polymerase beta' subunit [K03046; EC 2.7.7.6]
  BCGT_1224: DNA-directed RNA polymerase omega subunit [K03060; EC 2.7.7.6]

Name of this pathway: RNA polymerase - Mycobacterium tuberculosis variant bovis BCG ATCC 35743
KEGG pathway mbx03020
Class: Genetic Information Processing > Transcription
